One subsystem of Lactobacillus gasseri strain 494_LGAS (Tjmoutinho/Lactobacillus), a genome-scale metabolic model of Lactobacillus gasseri: 15 reactions and 3 genes.
The model file names no subsystems; reactions are grouped by the subsystem or pathway that their identifiers have in BiGG, VMH, KEGG or MetaCyc, so a group may be only a fragment of its pathway.

reaction | equation | compartment | EC | gene rule | PMID
L-Glutamate:tRNA(Glu) ligase (AMP-forming) | ATP + L-Glutamate + tRNA-Glu => PPi + AMP + H+ + L-Glutamyl-tRNA-Glu | cytosol | 6.1.1.17, 6.1.1.24 | 1596__SBML_DOT!SBML_DOT__peg_._757 | -
protoheme ferro-lyase (protoporphyrin-forming) | Heme + 2 H+ => Protoporphyrin + Fe2+ | cytosol | 4.99.1.1 | - | -
Protoporphyrinogen-IX:oxygen oxidoreductase | 6 H2O + 2 Protoporphyrin => 3 O2 + 2 ProtoporphyrinogenIX | cytosol | 1.3.3.4 | - | -
Coproporphyrinogen:oxygen oxidoreductase(decarboxylating) | 2 H2O + 2 CO2 + ProtoporphyrinogenIX => O2 + 2 H+ + CoproporphyrinogenIII | cytosol | 1.3.3.3 | - | -
Uroporphyrinogen-III carboxy-lyase | 4 CO2 + CoproporphyrinogenIII => 4 H+ + UroporphyrinogenIII | cytosol | 4.1.1.37 | - | -
S-Adenosyl-L-methionine:uroporphyrin-III C-methyltransferase | 2 S-Adenosyl-L-methionine + UroporphyrinogenIII => 2 S-Adenosyl-homocysteine + H+ + Precorrin 2 | cytosol | 2.1.1.107 | - | -
S-Adenosyl-L-methionine:uroporphyrin-III C-methyltransferase | NAD + Precorrin 2 => NADH + 2 H+ + Sirohydrochlorin | cytosol | 1.3.1.76 | - | -
S-Adenosyl-L-methionine:uroporphyrin-III C-methyltransferase | Sirohydrochlorin + Fe2+ => 2 H+ + Siroheme | cytosol | 4.99.1.4 | - | -
Fe(II):oxygen oxidoreductase | O2 + 4 H+ + 4 Fe2+ <=> 2 H2O + 4 fe3 | cytosol | 1.16.3.1 | 1596__SBML_DOT!SBML_DOT__peg_._3312 or 1596__SBML_DOT!SBML_DOT__peg_._441 | -
Nicotinate-nucleotide:dimethylbenzimidazole phospho-D-ribosyltransferase | Nicotinate ribonucleotide + Dimethylbenzimidazole => H+ + Niacin + alpha-Ribazole 5'-phosphate | cytosol | 2.4.2.21 | - | -
alpha-ribazole 5-phosphate phosphatase | H2O + alpha-Ribazole 5'-phosphate => Phosphate + alpha-Ribazole | cytosol | 3.1.3.73 | - | -
Adenosylcobalamin 5'-phosphate synthase | alpha-Ribazole + Adenosylcobinamide-GDP => H+ + GMP + Calomide | cytosol | 2.7.8.26 | - | -
ATP:cobinamide Cobeta-adenosyltransferase | ATP + H+ + Cobinamide => Triphosphate + Adenosyl cobinamide | cytosol | 2.5.1.17 | - | -
Adenosyl cobinamide kinase | ATP + Adenosyl cobinamide => ADP + H+ + Adenosyl cobinamide phosphate | cytosol | 2.7.1.156 | - | -
Adenosyl cobinamide phosphate guanyltransferase | GTP + Adenosyl cobinamide phosphate => PPi + H+ + Adenosylcobinamide-GDP | cytosol | 2.7.7.62 | - | -

Genes: 1596__SBML_DOT!SBML_DOT__peg_._757, 1596__SBML_DOT!SBML_DOT__peg_._3312, 1596__SBML_DOT!SBML_DOT__peg_._441

Subsystem: Porphyrin and chlorophyll metabolism